Pantothenate and CoA biosynthesis in Chlamydia psittaci
Subsystem of 83554.74 (emmamglass/PATHGENN), a genome-scale metabolic model of Chlamydia psittaci. It holds 6 reactions and 4 genes.
The model file names no subsystems; reactions are grouped by the subsystem or pathway that their identifiers have in BiGG, VMH, KEGG or MetaCyc, so a group may be only a fragment of its pathway.
Gene identifiers with a prefix, such as chp:CPSIT_0145, appear to be sequence matches in KEGG and can belong to other species.

1. Dephospho-Coa Kinase, EC 2.7.1.24
   Dephospho-CoA + ATP → ADP + CoA + H+  (cytosol)
   Genes: chp:CPSIT_0145 or tli:Tlie_1173

2. CoA:apo-[acyl-carrier-protein] pantetheinephosphotransferase, EC 2.7.8.-, 2.7.8.7
   apo-ACP + CoA ⇌ Adenosine 3-5-bisphosphate + ACP  (cytosol)
   Genes: chp:CPSIT_0508

3. Dephospho-CoA nucleotidohydrolase, EC 3.6.1.9
   H2O + Dephospho-CoA ⇌ Phosphopantetheine + AMP + 2 H+  (cytosol)
   Genes: neo:CYG48_07980

4. ATP:pantothenate 4'-phosphotransferase, EC 2.7.1.33
   ATP + PAN → ADP + H+ + 4-phosphopantothenate  (cytosol)

5. (R)-4'-Phosphopantothenate:L-cysteine ligase, EC 6.3.2.5, 6.3.2.51
   4-phosphopantothenate + ATP + L-Cysteine → (R)-4'-Phosphopantothenoyl-L-cysteine + PPi + AMP + 2 H+  (cytosol)

6. N-[(R)-4'-Phosphopantothenoyl]-L-cysteine carboxy-lyase, EC 4.1.1.36
   (R)-4'-Phosphopantothenoyl-L-cysteine + H+ → CO2 + Phosphopantetheine  (cytosol)